Cardiolipin Biosynthesis CL(i-12:0/18:2(9Z,11Z)/i-24:0/i-17:0) (SMP0049439, PW050347)

Organism: Homo sapiens
Category: Disease

Description:
Cardiolipin (CL) is an important component of the inner mitochondrial membrane where it constitutes about 20% of the total lipid composition. It is essential for the optimal function of numerous enzymes that are involved in mitochondrial energy metabolism. (Wikipedia) Cardiolipin biosynthesis occurs mainly in the mitochondria, but there also exists an alternative synthesis route for CDP-diacylglycerol that takes place in the endoplasmic reticulum. This second route may supplement this pathway. All membrane-localized enzymes are coloured dark green in the image. First, dihydroxyacetone phosphate (or glycerone phosphate) from glycolysis is used by the cytosolic enzyme glycerol-3-phosphate dehydrogenase [NAD(+)] to synthesize sn-glycerol 3-phosphate. Second, the mitochondrial outer membrane enzyme glycerol-3-phosphate acyltransferase esterifies an acyl-group to the sn-1 position of sn-glycerol 3-phosphate to form 1-acyl-sn-glycerol 3-phosphate (lysophosphatidic acid or LPA). Third, the enzyme 1-acyl-sn-glycerol-3-phosphate acyltransferase converts LPA into phosphatidic acid (PA or 1,2-diacyl-sn-glycerol 3-phosphate) by esterifying an acyl-group to the sn-2 position of the glycerol backbone. PA is then transferred to the inner mitochondrial membrane to continue cardiolipin synthesis. Fourth, magnesium-dependent phosphatidate cytidylyltransferase catalyzes the conversion of PA into CDP-diacylglycerol. Fifth, CDP-diacylglycerol--glycerol-3-phosphate 3-phosphatidyltransferase synthesizes phosphatidylglycerophosphate (PGP). Sixth, phosphatidylglycerophosphatase and protein-tyrosine phosphatase dephosphorylates PGP to form phosphatidylglycerol (PG). Last, cardiolipin synthase catalyzes the synthesis of cardiolipin by transferring a phosphatidyl group from a second CDP-diacylglycerol to PG. It requires a divalent metal cation cofactor. Newly synthesized cardiolipins undergo remodeling, a process carried out by the enzyme tafazzin. A mutated tafazzin gene disrupts this post-synthetic remodeling and causes Barth syndrome (BTHS), an X-linked human disease (PMID: 16973164). BTHS patients seem to lack acyl specificity and consequently, many potential cardiolipin species can exist (PMID: 16226238).

Proteins:
Phosphatidate cytidylyltransferase 2 (CDS2, O95674); Cardiolipin synthase (CRLS1, Q9UJA2); CDP-diacylglycerol--glycerol-3-phosphate 3-phosphatidyltransferase, mitochondrial (PGS1, Q32NB8); Glycerol-3-phosphate acyltransferase 1, mitochondrial (GPAM, Q9HCL2); Glycerol-3-phosphate dehydrogenase [NAD(+)], cytoplasmic (GPD1, P21695); Phosphatidylglycerophosphatase and protein-tyrosine phosphatase 1 (PTPMT1, Q8WUK0); 1-acyl-sn-glycerol-3-phosphate acyltransferase epsilon (AGPAT5, Q9NUQ2)

Metabolites:
(9Z,11Z)-Octadecadienoyl-CoA; CDP-DG(i-12:0/18:2(9Z,11Z)); CDP-DG(i-24:0/i-17:0); CL(i-12:0/18:2(9Z,11Z)/i-24:0/i-17:0); Coenzyme A; Cytidine monophosphate; Cytidine triphosphate; Dihydroxyacetone phosphate; Glycerol 3-phosphate; Hydrogen Ion; Isododecanoyl-CoA; LPA(i-12:0/0:0); NAD; NADH; PA(i-12:0/18:2(9Z,11Z)); PG(i-12:0/18:2(9Z,11Z)); PGP(i-12:0/18:2(9Z,11Z)); Phosphate; Pyrophosphate; Water

Reactions and transport:
1. NADH + Dihydroxyacetone phosphate + Hydrogen Ion => NAD + Glycerol 3-phosphate; enzyme: Glycerol-3-phosphate dehydrogenase [NAD(+)], cytoplasmic (GPD1)
2. Isododecanoyl-CoA + Glycerol 3-phosphate => Coenzyme A + LPA(i-12:0/0:0); enzyme: Glycerol-3-phosphate acyltransferase 1, mitochondrial (GPAM)
3. LPA(i-12:0/0:0) + (9Z,11Z)-Octadecadienoyl-CoA => Coenzyme A + PA(i-12:0/18:2(9Z,11Z)); enzyme: 1-acyl-sn-glycerol-3-phosphate acyltransferase epsilon (AGPAT5)
4. Cytidine triphosphate + PA(i-12:0/18:2(9Z,11Z)) => CDP-DG(i-12:0/18:2(9Z,11Z)) + Pyrophosphate; enzyme: Phosphatidate cytidylyltransferase 2 (CDS2); EC 2.7.7.41
5. CDP-DG(i-12:0/18:2(9Z,11Z)) + Glycerol 3-phosphate => Cytidine monophosphate + PGP(i-12:0/18:2(9Z,11Z)); enzyme: CDP-diacylglycerol--glycerol-3-phosphate 3-phosphatidyltransferase, mitochondrial (PGS1); EC 2.7.8.5
6. PGP(i-12:0/18:2(9Z,11Z)) + Water => PG(i-12:0/18:2(9Z,11Z)) + Phosphate; enzyme: Phosphatidylglycerophosphatase and protein-tyrosine phosphatase 1 (PTPMT1)
7. CDP-DG(i-24:0/i-17:0) + PG(i-12:0/18:2(9Z,11Z)) => Cytidine monophosphate + CL(i-12:0/18:2(9Z,11Z)/i-24:0/i-17:0); enzyme: Cardiolipin synthase (CRLS1)

Linked pathways:
Glycolysis via Dihydroxyacetone phosphate

References:
PMID 16678169, PMID 21173190, PMID 22409430, PMID 18238778, PMID 16460752, PMID 24549054, PMID 7772607, PMID 14702039, PMID 17974005